Pathway: Alanine, aspartate and glutamate metabolism - Francisella tularensis subsp. holarctica F92
KEGG pathway fts00250
Organism: Francisella tularensis subsp. holarctica F92 (Prokaryotes > Bacteria > other Gammaproteobacteria > Francisella)
Derived from the reference map by orthology, which does not show that the pathway is active here.
Only part of this genome's gene assignments is listed here.
Class: Metabolism > Amino acid metabolism

[Reactions]
* L-Glutamate <=> Ammonia + 2-Oxoglutarate. L-Glutamate + NADP+ + H2O <=> 2-Oxoglutarate + Ammonia + NADPH + H+ (R00248, EC 1.4.1.4). Catalysed by glutamate dehydrogenase (NADP+): F92_01455.
* L-Glutamate => L-Glutamine. ATP + L-Glutamate + Ammonia <=> ADP + Orthophosphate + L-Glutamine (R00253, EC 6.3.1.2). Catalysed by glutamine synthetase: F92_10505.
* L-Glutamine => Ammonia + L-Glutamate. L-Glutamine + H2O <=> L-Glutamate + Ammonia (R00256, EC 3.5.1.2, 6.3.5.5). Catalysed by glutaminase: F92_10510; carbamoyl-phosphate synthase large subunit: carB (F92_00175); carbamoyl-phosphate synthase small subunit: F92_00180.
* L-Glutamine => Carbamoyl phosphate. 2 ATP + L-Glutamine + HCO3- + H2O <=> 2 ADP + Orthophosphate + L-Glutamate + Carbamoyl phosphate (R00575, EC 6.3.5.5). Catalysed by carbamoyl-phosphate synthase large subunit: carB; carbamoyl-phosphate synthase small subunit: F92_00180.
* 2-Oxoglutaramate => 2-Oxoglutarate. 2-Oxoglutaramate + H2O <=> 2-Oxoglutarate + Ammonia (R00269, EC 3.5.1.3). Catalysed by omega-amidase: F92_03520.
* L-Glutamine => 5-Phosphoribosylamine. 5-Phosphoribosylamine + Diphosphate + L-Glutamate <=> L-Glutamine + 5-Phospho-alpha-D-ribose 1-diphosphate + H2O (R01072, EC 2.4.2.14). Catalysed by amidophosphoribosyltransferase: F92_10280.
* (S)-1-Pyrroline-5-carboxylate <=> L-Glutamate. (S)-1-Pyrroline-5-carboxylate + NAD+ + 2 H2O <=> L-Glutamate + NADH + H+ (R00707, EC 1.2.1.88). Catalysed by RHH-type transcriptional regulator, proline utilization regulon repressor / proline dehydrogenase / delta 1-pyrroline-5-carboxylate dehydrogenase: F92_04430.
* (S)-1-Pyrroline-5-carboxylate <=> L-Glutamate. (S)-1-Pyrroline-5-carboxylate + NADP+ + 2 H2O <=> L-Glutamate + NADPH + H+ (R00708, EC 1.2.1.88). Catalysed by RHH-type transcriptional regulator, proline utilization regulon repressor / proline dehydrogenase / delta 1-pyrroline-5-carboxylate dehydrogenase: F92_04430.
* 2-Oxosuccinamate => Oxaloacetate. 2-Oxosuccinamate + H2O <=> Oxaloacetate + Ammonia (R00348, EC 3.5.1.3). Catalysed by omega-amidase: F92_03520.
* L-Aspartate <=> Oxaloacetate. L-Aspartate + 2-Oxoglutarate <=> Oxaloacetate + L-Glutamate (R00355, EC 2.6.1.1). Catalysed by aspartate aminotransferase: F92_02090.
* L-Aspartate => Oxaloacetate. L-Aspartate + H2O + Oxygen <=> Oxaloacetate + Ammonia + Hydrogen peroxide (R00357, EC 1.4.3.16). Catalysed by L-aspartate oxidase: F92_07750.
* L-Aspartate => L-Alanine. L-Aspartate <=> L-Alanine + CO2 (R00397, EC 4.1.1.12). Catalysed by aspartate 4-decarboxylase: F92_01720.
* L-Asparagine => L-Aspartate. L-Asparagine + H2O <=> L-Aspartate + Ammonia (R00485, EC 3.5.1.1). Catalysed by L-asparaginase / beta-aspartyl-peptidase: F92_07910.
* L-Aspartate <=> L-Asparagine. ATP + L-Aspartate + L-Glutamine + H2O <=> AMP + Diphosphate + L-Asparagine + L-Glutamate (R00578, EC 6.3.5.4). Catalysed by asparagine synthase (glutamine-hydrolysing): F92_03275.
* L-Aspartate => N6-(1,2-Dicarboxyethyl)-AMP. GTP + IMP + L-Aspartate <=> GDP + Orthophosphate + N6-(1,2-Dicarboxyethyl)-AMP (R01135, EC 6.3.4.4). Catalysed by adenylosuccinate synthase: F92_10690.
* N6-(1,2-Dicarboxyethyl)-AMP => Fumarate. N6-(1,2-Dicarboxyethyl)-AMP <=> Fumarate + AMP (R01083, EC 4.3.2.2). Catalysed by adenylosuccinate lyase: F92_10225.
* L-Aspartate => N-Carbamoyl-L-aspartate. Carbamoyl phosphate + L-Aspartate <=> Orthophosphate + N-Carbamoyl-L-aspartate (R01397, EC 2.1.3.2). Catalysed by aspartate carbamoyltransferase catalytic subunit: F92_00170.
